iCN718 strain model 470.3774: Thiamine metabolism
Organism: Acinetobacter baumannii strain 470.3774
9 reactions and 8 genes.

1. Thiaminase, EC 3.5.99.2
   H2O + Thiamin ⇌ 4-Amino-5-hydroxymethyl-2-methylpyrimidine + 4-Methyl-5-(2-hydroxyethyl)-thiazole + H+  (cytosol)
   Genes: ABAYE0200

2. Hydroxymethylpyrimidine kinase (ATP), EC 2.7.1.49
   4-Amino-5-hydroxymethyl-2-methylpyrimidine + ATP C10H12N5O13P3 → 4-Amino-2-methyl-5-phosphomethylpyrimidine + ADP C10H12N5O10P2 + H+  (cytosol)
   Genes: ABAYE2989

3. Phosphomethylpyrimidine kinase, EC 2.7.4.7
   4-Amino-2-methyl-5-phosphomethylpyrimidine + ATP C10H12N5O13P3 → 2-Methyl-4-amino-5-hydroxymethylpyrimidine diphosphate + ADP C10H12N5O10P2  (cytosol)
   Genes: ABAYE2989

4. Thiamine-phosphate diphosphorylase, EC 2.5.1.3
   2-Methyl-4-amino-5-hydroxymethylpyrimidine diphosphate + 4-Methyl-5-(2-phosphoethyl)-thiazole + H+ → Diphosphate + Thiamin monophosphate  (cytosol)
   Genes: ABAYE1010

5. Thiamine-phosphate kinase, EC 2.7.4.16
   ATP C10H12N5O13P3 + Thiamin monophosphate → ADP C10H12N5O10P2 + Thiamine diphosphate  (cytosol)
   Genes: ABAYE0093

6. Thiamin pyrophosphatase, EC 3.6.1, 3.6.1.-, 3.6.1.15
   H2O + Thiamine diphosphate ⇌ H+ + Phosphate + Thiamin monophosphate  (cytosol)
   Genes: ABAYE3296

7. Hydroxyethylthiazole kinase, EC 2.7.1.50
   4-Methyl-5-(2-hydroxyethyl)-thiazole + ATP C10H12N5O13P3 ⇌ 4-Methyl-5-(2-phosphoethyl)-thiazole + ADP C10H12N5O10P2 + H+  (cytosol)
   Genes: ABAYE1466

8. TBT
   5-amino-1-(5-phospho-D-ribosyl)imidazole → 4-Amino-5-hydroxymethyl-2-methylpyrimidine  (cytosol)
   Genes: ABAYE3518

9. DAAO
   Glycine ⇌ Iminoglycine  (cytosol)
   Genes: ABAYE2910